Cardiolipin Biosynthesis CL(20:3(11Z,14Z,17Z)/18:4(6Z,9Z,12Z,15Z)/20:5(5Z,8Z,11Z,14Z,17Z)/14:0) (SMP0244212)

Organism: Homo sapiens
Category: Metabolite Pathway / Metabolic

Description:
Cardiolipin (CL) is an important component of the inner mitochondrial membrane where it constitutes about 20% of the total lipid composition. It is essential for the optimal function of numerous enzymes that are involved in mitochondrial energy metabolism (Wikipedia). Cardiolipin biosynthesis occurs mainly in the mitochondria, but there also exists an alternative synthesis route for CDP-diacylglycerol that takes place in the endoplasmic reticulum. This second route may supplement this pathway. All membrane-localized enzymes are coloured dark green in the image. First, dihydroxyacetone phosphate (or glycerone phosphate) from glycolysis is used by the cytosolic enzyme glycerol-3-phosphate dehydrogenase [NAD(+)] to synthesize sn-glycerol 3-phosphate. Second, the mitochondrial outer membrane enzyme glycerol-3-phosphate acyltransferase esterifies an acyl-group to the sn-1 position of sn-glycerol 3-phosphate to form 1-acyl-sn-glycerol 3-phosphate (lysophosphatidic acid or LPA). Third, the enzyme 1-acyl-sn-glycerol-3-phosphate acyltransferase converts LPA into phosphatidic acid (PA or 1,2-diacyl-sn-glycerol 3-phosphate) by esterifying an acyl-group to the sn-2 position of the glycerol backbone. PA is then transferred to the inner mitochondrial membrane to continue cardiolipin synthesis. Fourth, magnesium-dependent phosphatidate cytidylyltransferase catalyzes the conversion of PA into CDP-diacylglycerol. Fifth, CDP-diacylglycerol--glycerol-3-phosphate 3-phosphatidyltransferase synthesizes phosphatidylglycerophosphate (PGP). Sixth, phosphatidylglycerophosphatase and protein-tyrosine phosphatase dephosphorylates PGP to form phosphatidylglycerol (PG). Last, cardiolipin synthase catalyzes the synthesis of cardiolipin by transferring a phosphatidyl group from a second CDP-diacylglycerol to PG. It requires a divalent metal cation cofactor.

Proteins:
Glycerol-3-phosphate dehydrogenase [NAD(+)], cytoplasmic (GPD1, P21695); 1-Acyl-sn-glycerol-3-phosphate acyltransferase epsilon (AGPAT5, Q9NUQ2); Phosphatidate cytidylyltransferase 2 (CDS2, O95674); CDP-diacylglycerol--glycerol-3-phosphate 3-phosphatidyltransferase, mitochondrial (PGS1, Q32NB8); Phosphatidylglycerophosphatase and protein-tyrosine phosphatase 1 (PTPMT1, Q8WUK0); Cardiolipin synthase (CRLS1, Q9UJA2); Glycerol-3-phosphate acyltransferase

Genes in the diagram:
GPAM

Metabolites:
Coenzyme A; Cytidine monophosphate; Cytidine triphosphate; Dihydroxyacetone phosphate; Eicosatrienoyl-CoA; Glycerol 3-phosphate; Hydrogen Ion; NAD; NADH; PG(16:0/16:0); Phosphate; Pyrophosphate; Stearidonoyl-CoA; Water

Reactions among these elements:
1. Dihydroxyacetone phosphate + NADH => Glycerol 3-phosphate + NAD; enzyme: Glycerol-3-phosphate dehydrogenase [NAD(+)], cytoplasmic (GPD1)

References:
PMID 16678169, PMID 21173190, PMID 22409430, PMID 16460752, PMID 24549054, PMID 7772607, PMID 14702039, PMID 17974005